Fatty acid oxidation in Moraxella catarrhalis BC8
Subsystem of AGORA2 Moraxella catarrhalis BC8, a genome-scale metabolic model of Moraxella catarrhalis BC8, version 2.01. It holds 17 reactions and 12 genes.
Reactions are grouped by the subsystem they have in other AGORA2 strains.

1. acetyl-CoA C-acyltransferase (butanoyl-CoA) (r) (ACACT2r), EC 2.3.1.16
   Acetyl-CoA + Butanoyl-CoA <=> 3-Oxohexanoyl-CoA + CoA  (cytoplasm)
   Genes: E9U_RS05505 or E9U_RS01580 or E9U_RS01580 or E9U_RS05505 or DQN50_RS02180

2. acetyl-CoA C-acyltransferase (hexanoyl-CoA) (r) (ACACT3r), EC 2.3.1.16
   Acetyl-CoA + Hexanoyl-CoA (n-C6:0CoA) <=> 3-Oxooctanoyl-CoA + CoA  (cytoplasm)
   Genes: E9U_RS05505 or E9U_RS01580

3. acetyl-CoA C-acyltransferase (octanoyl-CoA) (r) (ACACT4r), EC 2.3.1.16
   Acetyl-CoA + Octanoyl-CoA (n-C8:0CoA) <=> 3-Oxodecanoyl-CoA + CoA  (cytoplasm)
   Genes: E9U_RS05505 or E9U_RS01580

4. acetyl-CoA C-acyltransferase (decanoyl-CoA) (r) (ACACT5r), EC 2.3.1.16
   Acetyl-CoA + Decanoyl-CoA (n-C10:0CoA) <=> 3-Oxododecanoyl-CoA + CoA  (cytoplasm)
   Genes: E9U_RS05505 or E9U_RS01580

5. acetyl-CoA C-acyltransferase (dodecanoyl-CoA) (r) (ACACT6r), EC 2.3.1.16
   Acetyl-CoA + Dodecanoyl-CoA (n-C12:0CoA) <=> 3-Oxotetradecanoyl-CoA + CoA  (cytoplasm)
   Genes: E9U_RS05505 or E9U_RS01580

6. acetyl-CoA C-acyltransferase (tetradecanoyl-CoA) (r) (ACACT7r), EC 2.3.1.16
   Acetyl-CoA + Tetradecanoyl-CoA (n-C14:0CoA) <=> 3-oxopalmitoyl-CoA(4-) + CoA  (cytoplasm)
   Genes: E9U_RS05505 or E9U_RS01580

7. Acylcoa Hydrolase, Cis, Cis-11, 14-Eicosadienoyl Coenzyme A (CE4843HYDc)
   cis,cis-11,14-eicosadienoyl-CoA + H2O => CoA + Cis,Cis-11,14-Eicosadienoic Acid + H+  (cytoplasm)
   Genes: WP_003660807.1 or E9U_RS05440

8. (13Z,16Z)-Docosadi-13,16-enoyl-CoA hydrolase (DCOAH)
   (13Z,16Z)-Docosadi-13,16-enoyl-CoA + H2O <=> CoA + 13,16-Docosadienoic acid + 2 H+  (cytoplasm)
   Genes: E9U_RS05440 or WP_003660807.1

9. fatty-acyl-ACP hydrolase (FA80ACPHi), EC 3.1.2.21
   H2O + Octanoyl-ACP (n-C8:0ACP) => acyl carrier protein + H+ + octanoate (n-C8:0)  (cytoplasm)
   Genes: WP_003660807.1 or E9U_RS05440

10. Acetyl Coenzyme A Acp Transacylase (ACOATA), EC 2.3.1.38
   acyl carrier protein + Acetyl-CoA <=> Acetyl-ACP + CoA  (cytoplasm)
   Genes: E9U_RS08320 and E9U_RS03365

11. fatty-acyl-ACP hydrolase (FAACPH)
   Decanoyl-ACP (n-C10:0ACP) + H2O <=> acyl carrier protein + caprate + H+  (cytoplasm)
   Genes: E9U_RS05440 or WP_003660807.1

12. Malonyl Coenzyme A-Acp Transacylase (MCOATA), EC 2.3.1.85
   acyl carrier protein + Malonyl-CoA <=> CoA + Malonyl-[acyl-carrier protein]  (cytoplasm)
   Genes: fabD or E9U_RS00600

13. (3S)-3-Hydroxyacyl-CoA:NAD+ oxidoreductase (HACLCOAOR)
   (S)-3-Hydroxyacyl-CoA + NAD+ <=> 3-Oxoacyl-CoA + H+ + NADH  (cytoplasm)
   Genes: E9U_RS01585

14. Palmitoyl Coenzyme A Hydrolase (HMR_0366), EC 3.1.2.2
   clupanodonyl CoA + H2O => clupanodonic acid + CoA + H+  (cytoplasm)
   Genes: WP_003660807.1 or E9U_RS05440

15. Palmitoyl Coenzyme A Hydrolase (HMR_0382), EC 3.1.2.2
   11Z,14Z,17Z-Eicosatrienoyl Coenzyme A + H2O => 11,14,17-Eicosatrienoic acid + CoA + H+  (cytoplasm)
   Genes: E9U_RS05440 or WP_003660807.1

16. Palmitoyl Coenzyme A Hydrolase (HMR_0414), EC 3.1.2.2
   adrenyl coenzyme A + H2O => adrenic acid + CoA + H+  (cytoplasm)
   Genes: WP_003660807.1 or E9U_RS05440

17. Palmitoyl-CoA:retinol O-acyltransferase (PCOAAT)
   O2 + Palmitoyl-CoA (n-C16:0CoA) + All-trans-Retinol => Retinyl Palmitate + CoA + H2O  (cytoplasm)
   Genes: E9U_RS02300 or WP_003670874.1